One subsystem of FNEB6-bin-2 (celawson87/reverseEcology), a genome-scale metabolic model of an organism or community that the file does not name: 11 reactions and 7 genes.
The model file names no subsystems; reactions are grouped by the subsystem or pathway that their identifiers have in BiGG, VMH, KEGG or MetaCyc, so a group may be only a fragment of its pathway.

reaction | equation | compartment | EC | gene rule | PMID
2 amino 4 hydroxy 6 D erythro 1 2 3 trihydroxypropyl 7 8 dihydropteridine glycolaldehyde lyase | Dihydroneopterin ⇌ Glycolaldehyde + 6-hydroxymethyl dihydropterin | cytosol | 4.1.2.25 | FNEB6-bin-2_CDS_2094 | -
ATP 2 amino 4 hydroxy 6 hydroxymethyl 7 8 dihydropteridine 6 pyrophosphotransferase | ATP + 6-hydroxymethyl dihydropterin ⇌ AMP + H+ + 2-Amino-4-hydroxy-6-hydroxymethyl-7-8-dihydropteridinediphosphate | cytosol | 2.7.6.3 | FNEB6-bin-2_CDS_2093 | -
2 amino 4 hydroxy 6 hydroxymethyl 7 8 dihydropteridine diphosphate 4 aminobenzoate 2 amino 4 hydroxydihydropteridine 6 methenyltransferase | ABEE + 2-Amino-4-hydroxy-6-hydroxymethyl-7-8-dihydropteridinediphosphate → PPi + H+ + Dihydropteroate | cytosol | 2.5.1.15 | FNEB6-bin-2_CDS_2095 | -
2 amino 4 hydroxy 6 hydroxymethyl 7 8 dihydropteridine 4 aminobenzoate 2 amino 4 hydroxydihydropteridine 6 methenyltransferase | ABEE + 6-hydroxymethyl dihydropterin ⇌ H2O + Dihydropteroate | cytosol | 2.5.1.15 | FNEB6-bin-2_CDS_2095 | -
7,8-dihydropteroate:L-glutamate ligase (ADP-forming) | ATP + L-Glutamate + Dihydropteroate → ADP + Phosphate + H+ + Dihydrofolate | cytosol | 6.3.2.12, 6.3.2.17 | FNEB6-bin-2_CDS_2933 and FNEB6-bin-2_CDS_2933 | -
chorismate:L-glutamine aminotransferase | L-Glutamine + Chorismate ⇌ L-Glutamate + ADC | cytosol | 2.6.1.85 | FNEB6-bin-2_CDS_2188 or FNEB6-bin-2_CDS_2188 or FNEB6-bin-2_CDS_3338 | -
Tetrahydrofolate:L-glutamate gamma-ligase (ADP-forming) | ATP + L-Glutamate + Tetrahydrofolate → ADP + Phosphate + H+ + THF-L-glutamate | cytosol | 6.3.2.17 | FNEB6-bin-2_CDS_2933 and FNEB6-bin-2_CDS_2933 | -
GTP 8 9 hydrolase | H2O + GTP → Formamidopyrimidine nucleoside triphosphate | cytosol | 3.5.4.16 | FNEB6-bin-2_CDS_2096 | -
formamidopyrimidine nucleoside triphosphate amidohydrolase | H2O + Formamidopyrimidine nucleoside triphosphate ⇌ Formate + H+ + 2,5-Diaminopyrimidine nucleoside triphosphate | cytosol | 3.5.4.16 | FNEB6-bin-2_CDS_2096 | -
2 5 Diaminopyrimidine nucleoside triphosphate mutase | 2,5-Diaminopyrimidine nucleoside triphosphate ⇌ 2,5-Diamino-6-(5'-triphosphoryl-3',4'-trihydroxy-2'-oxopentyl)- amino-4-oxopyrimidine | cytosol | 3.5.4.16 | FNEB6-bin-2_CDS_2096 | -
2 Amino 4 hydroxy 6 erythro 1 2 3 trihydroxypropyl dihydropteridine triphosphate hydrolase | 2,5-Diamino-6-(5'-triphosphoryl-3',4'-trihydroxy-2'-oxopentyl)- amino-4-oxopyrimidine → H2O + 7,8-Dihydroneopterin 3'-triphosphate | cytosol | 3.5.4.16 | FNEB6-bin-2_CDS_2096 | -

Genes: FNEB6-bin-2_CDS_2095, FNEB6-bin-2_CDS_2094, FNEB6-bin-2_CDS_2096, FNEB6-bin-2_CDS_2093, FNEB6-bin-2_CDS_2188, FNEB6-bin-2_CDS_3338, FNEB6-bin-2_CDS_2933

Subsystem: Folate biosynthesis